One subsystem of Genome-scale model of Yarrowia lipolytica W29 (yhong075-sketch/iyali26_gem), a genome-scale metabolic model of Yarrowia lipolytica: 4 reactions and 3 genes.

- GDP-alpha-D-mannose [cytoplasm] + GMP [Golgi apparatus] → GMP [cytoplasm] + GDP-alpha-D-mannose [Golgi apparatus]. GDP-mannose antiport, encoded by COBRAProtein767 [YALI1F28833g].
- 1D-myo-inositol 1-phosphate [cytoplasm] ⇌ 1D-myo-inositol 1-phosphate [Golgi apparatus]. 1D-myo-inositol 1-phosphate transport, no gene assigned.
- phosphatidylcholine [Golgi apparatus] ⇌ phosphatidylcholine [cytoplasm]. phosphatidylcholine transport, encoded by YALI1_E05004g [YALI1E05004g].
- UDP-D-galactose [cytoplasm] → UDP-D-galactose [Golgi apparatus]. UDP-D-galactose transport, encoded by COBRAProtein995 [YALI1E27113g].

Genes: COBRAProtein767, YALI1_E05004g, COBRAProtein995

Subsystem: Transport, golgi